Brucella melitensis 16M SEED model (ModelSEED/ProjectNotebooks): KDO2-Lipid A biosynthesis
Organism: Brucella melitensis
10 reactions and 9 genes.

reaction | equation | compartment | EC | gene rule | PMID
rxn06729: (R)-3-Hydroxytetradecanoly-[acyl-carrier-protein]:UDP-N-acetyl- | UDP-N-acetylglucosamine + HMA -> UDP-3-O-(beta-hydroxymyristoyl)-N-acetylglucosamine + ACP | cytosol | 2.3.1.129 | peg.832 | -
rxn03146: UDP-3-O-acetylglucosamine deacetylase | H2O + UDP-3-O-(beta-hydroxymyristoyl)-N-acetylglucosamine <-> Acetate + UDP-3-O-(beta-hydroxymyristoyl)-D-glucosamine | cytosol | 3.5.1.- | peg.585 | -
rxn06723: UDP-3-O-(3-hydroxymyristoyl)glucosamine acyltransferase | UDP-3-O-(beta-hydroxymyristoyl)-D-glucosamine + HMA -> H+ + UDP-2,3-bis(3-hydroxytetradecanoyl)glucosamine + ACP | cytosol | 2.3.1.- | peg.830 | -
rxn03159: UDP-2,3-bis(3-hydroxytetradecanoyl)-beta-D-glucosamine:2,3-bis-(3- | UDP-2,3-bis(3-hydroxytetradecanoyl)glucosamine + Lipid X <-> UDP + Lipid A disaccharide | cytosol | 2.4.1.182 | peg.834 | -
rxn03181: ATP:2,3,2',3'-tetrakis(3-hydroxytetradecanoyl)-D-glucosaminyl-beta- | ATP + Lipid A disaccharide <-> ADP + Lipid IV(A) | cytosol | 2.7.1.130 | peg.3088 | -
rxn03182: 3-deoxy-D-manno-octulosonic acid transferase | CMP-KDO + Lipid IV(A) <-> CMP + KDO-lipid IV(A) | cytosol | 2.-.-.- | peg.3089 | -
rxn03439: 3-deoxy-D-manno-octulosonic acid transferase | CMP-KDO + KDO-lipid IV(A) <-> CMP + kdo2-lipid iva | cytosol | 2.-.-.- | peg.3089 | -
rxn06865: Endotoxin Synthesis (lauroyl transferase) | kdo2-lipid iva + Dodecanoyl-ACP -> Lauroyl-KDO2-lipid IV(A) + ACP | cytosol | 2.3.1.- | peg.1114 | -
rxn02331: 2-Dehydro-3-deoxy-D-octonate-8-phosphate | H2O + Phosphoenolpyruvate + D-Arabinose5-phosphate -> Phosphate + H+ + 3-Deoxy-D-manno-octulosonate8-phosphate | cytosol | 2.5.1.55 | peg.849 | -
rxn02405: CTP:3-deoxy-D-manno-octulosonate cytidylyltransferase | CTP + KDO -> PPi + CMP-KDO | cytosol | 2.7.7.38 | peg.1903 | -

Genes: peg.832, peg.849, peg.3089, peg.585, peg.834, peg.1114, peg.3088, peg.1903, peg.830